Citric Acid Cycle in an organism or community that the file does not name
Subsystem of iCTH669 (maranasgroup/iCTH669), a genome-scale metabolic model of an organism or community that the file does not name. It holds 5 reactions and 7 genes.
The model file names no subsystems; reactions are grouped by the subsystem or pathway that their identifiers have in BiGG, VMH, KEGG or MetaCyc, so a group may be only a fragment of its pathway.

reaction | equation | compartment | EC | gene rule | PMID
Isocitrate dehydrogenase (NADP) | Isocitrate_c + NADP_c → 2 Oxoglutarate c + CO2_c + NADPH_c | cytosol | 1.1.1.42 | GenBank_isocitrate_dehydrogenase,_NADP__dependent_Clo1313_1944 | -
Citrate synthase | Acetyl CoA c + H2O_c + Oxaloacetate_c → Citrate_c + CoA_c + H plus c | cytosol | 2.3.3.1, 2.3.3.3 | GenBank_Citrate_synthase_Clo1313_0578 or GenBank_pyruvate_carboxyltransferase_Clo1313_0708 | -
Aconitate hydratase | Citrate_c ⇌ Isocitrate_c | cytosol | 4.2.1.3 | GenBank_aconitate_hydratase_Clo1313_0709 | -
Malate dehydrogenase | H plus c + NADH_c + Oxaloacetate_c → L Malate c + NAD_c | cytosol | 1.1.1.37 | GenBank_malic_protein_NAD__binding_protein_Clo1313_1879 | -
Fumarase | L Malate c ⇌ Fumarate_c + H2O_c | cytosol | 4.2.1.2 | GenBank_hydro__lyase,_Fe__S_type,_tartrate/fumarate_subfamily,_alpha_subunit_Clo1313_0640 or GenBank_hydro__lyase,_Fe__S_type,_tartrate/fumarate_subfamily,_beta_subunit_Clo1313_0641 | -

Genes: GenBank_isocitrate_dehydrogenase,_NADP__dependent_Clo1313_1944, GenBank_Citrate_synthase_Clo1313_0578, GenBank_pyruvate_carboxyltransferase_Clo1313_0708, GenBank_hydro__lyase,_Fe__S_type,_tartrate/fumarate_subfamily,_alpha_subunit_Clo1313_0640, GenBank_hydro__lyase,_Fe__S_type,_tartrate/fumarate_subfamily,_beta_subunit_Clo1313_0641, GenBank_aconitate_hydratase_Clo1313_0709, GenBank_malic_protein_NAD__binding_protein_Clo1313_1879